Glycine and Serine Metabolism in Arsenophonus endosymbiont str Hangzhou of Nilaparvata lugens
Subsystem of EMBL GEMs Arsenophonus endosymbiont str Hangzhou of Nilaparvata lugens, a genome-scale metabolic model of Arsenophonus endosymbiont str Hangzhou of Nilaparvata lugens. It holds 9 reactions and 10 genes.
The model file names no subsystems; reactions are grouped by the subsystem or pathway that their identifiers have in BiGG, VMH, KEGG or MetaCyc, so a group may be only a fragment of its pathway.

1. D-serine dehydrogenase
   NADP+ + D-Serine ⇌ 2-Aminomalonate semialdehyde + H+ + NADPH  (cytosol)
   Genes: WP_032115030.1

2. L-serine dehydrogenase, EC 1.1.1.276
   NADP+ + L-Serine ⇌ 2-Aminomalonate semialdehyde + H+ + NADPH  (cytosol)
   Genes: WP_032115030.1

3. Glycerate kinase, EC 2.7.1.31
   ATP + (R)-Glycerate → D-Glycerate 2-phosphate + ADP + H+  (cytosol)
   Genes: WP_032114821.1

4. Phosphoglycerate dehydrogenase, EC 1.1.1.95
   3-Phospho-D-glycerate + NAD+ → 3-Phosphohydroxypyruvate + H+ + NADH  (cytosol)
   Genes: WP_032115264.1

5. Phosphoserine transaminase, EC 2.6.1.52
   3-Phosphohydroxypyruvate + L-Glutamate → 2-Oxoglutarate + O-Phospho-L-serine  (cytosol)
   Genes: WP_032116327.1

6. Phosphoserine phosphatase (L-serine), EC 3.1.3.3
   H2O + O-Phospho-L-serine → Phosphate + L-Serine  (cytosol)
   Genes: WP_032115065.1 or WP_032116580.1

7. Glycine hydroxymethyltransferase, reversible, EC 2.1.2.1
   L-Serine + 5,6,7,8-Tetrahydrofolate ⇌ Glycine + H2O + 5,10-Methylenetetrahydrofolate  (cytosol)
   Genes: WP_032114756.1

8. Glycine C-acetyltransferase, EC 2.3.1.37
   Acetyl-CoA + Glycine ⇌ L-2-Amino-3-oxobutanoate + CoA  (cytosol)

9. L-serine deaminase, EC 4.3.1.19
   L-Serine → Ammonium + Pyruvate  (cytosol)
   Genes: WP_032115951.1 or WP_032116299.1 or WP_052044767.1 or (WP_032115951.1 and WP_032116299.1)